A KEGG organism pathway
Organism: Corynebacterium glutamicum R (Prokaryotes > Bacteria > Actinomycetota > Corynebacterium)
Projected from a reference pathway through KEGG orthologs, so not all of it need apply to this organism.

Reactions:
- Benzyl alcohol => Benzaldehyde. Benzyl alcohol + NAD+ <=> Benzaldehyde + NADH + H+ (R01763, EC 1.1.1.90). Catalysed by aryl-alcohol dehydrogenase: cgR_2372, cgR_2329.
- 3-Cresol => 2,3-Dihydroxytoluene. 3-Cresol + Oxygen + NADPH + H+ <=> 2,3-Dihydroxytoluene + NADP+ + H2O (R03566, EC 1.14.13.7). Catalysed by phenol 2-monooxygenase (NADPH): cgR_2584.
- 4-Methylcatechol => 3-Methyl-cis,cis-hexadienedioate. 4-Methylcatechol + Oxygen <=> 3-Methyl-cis,cis-hexadienedioate (R05299, EC 1.13.11.1). Catalysed by catechol 1,2-dioxygenase: cgR_2284.
- 3-Methyl-cis,cis-hexadienedioate => 4-Methylmuconolactone. 4-Methylmuconolactone <=> 3-Methyl-cis,cis-hexadienedioate (R05300, EC 5.5.1.1). Catalysed by muconate cycloisomerase: cgR_2283.
- 3-Methyl-cis,cis-hexadienedioate <=> 3-Methylmuconolactone (R09229, EC 5.5.1.1). Catalysed by muconate cycloisomerase: cgR_2283.
- 2-Chloro-5-methylmaleylacetate => 5-Methylmaleylacetate. 2-Chloro-5-methylmaleylacetate + NADH + H+ <=> 5-Methylmaleylacetate + NAD+ + Hydrochloric acid (R09223, EC 1.3.1.32). Catalysed by maleylacetate reductase: cgR_2942, cgR_1241.
- 5-Methylmaleylacetate => 2-Methyl-3-oxoadipate. 5-Methylmaleylacetate + NADH + H+ <=> 2-Methyl-3-oxoadipate + NAD+ (R09224, EC 1.3.1.32). Catalysed by maleylacetate reductase: cgR_2942, cgR_1241.

This pathway is Toluene degradation - Corynebacterium glutamicum R.
KEGG pathway cgt00623
Class: Metabolism > Xenobiotics biodegradation and metabolism
